coenzyme M biosynthesis II in Flavonifractor plautii
Subsystem of YL31 (AGStecher/OMM12-Resource), a genome-scale metabolic model of Flavonifractor plautii. It holds 7 reactions and 2 genes.

1. L-Aspartate:2-oxoglutarate aminotransferase (rxn00260_c0), EC 2.6.1.1
   2-Oxoglutarate + L-Aspartate ⇌ L-Glutamate + Oxaloacetate  (cytosol)
   Genes: QQR05048_1 or QQR07658_1

2. L-Phenylalanine:2-oxoglutarate aminotransferase (rxn00493_c0), EC 2.6.1.1, 2.6.1.57, 2.6.1.27
   2-Oxoglutarate + L-Phenylalanine ⇌ L-Glutamate + Phenylpyruvate  (cytosol)
   Genes: QQR05048_1 or QQR07658_1

3. L-Tyrosine:2-oxoglutarate aminotransferase (rxn00527_c0), EC 2.6.1.1
   2-Oxoglutarate + L-Tyrosine ⇌ L-Glutamate + p-hydroxyphenylpyruvate  (cytosol)
   Genes: QQR05048_1 or QQR07658_1

4. L-Cysteine:2-oxoglutarate aminotransferase (rxn00647_c0), EC 2.6.1.1
   2-Oxoglutarate + L-Cysteine ⇌ L-Glutamate + Mercaptopyruvate  (cytosol)
   Genes: QQR05048_1 or QQR07658_1

5. L-Cysteate:2-oxoglutarate aminotransferase (rxn01757_c0), EC 2.6.1.1
   2-Oxoglutarate + L-Cysteate ⇌ L-Glutamate + 3-Sulfopyruvate  (cytosol)
   Genes: QQR05048_1 or QQR07658_1

6. 3-Sulfino-L-alanine:2-oxoglutarate aminotransferase (rxn01906_c0), EC 2.6.1.1
   2-Oxoglutarate + 3-Sulfinoalanine ⇌ L-Glutamate + 3-Sulfinopyruvate  (cytosol)
   Genes: QQR05048_1 or QQR07658_1

7. L-erythro-4-Hydroxyglutamate:2-oxoglutarate aminotransferase (rxn15507_c0), EC 2.6.1.1
   2-Oxoglutarate + (2S,4R)-2-amino-4-hydroxypentanedioate ⇌ L-Glutamate + (2R)-2-hydroxy-4-oxopentanedioate  (cytosol)
   Genes: QQR05048_1 or QQR07658_1

Genes: QQR05048_1, QQR07658_1